Pathway: Metabolic pathways - Schistocerca gregaria (desert locust) (part 9 of 9)
KEGG pathway sgre01100
Organism: Schistocerca gregaria (desert locust) (Eukaryotes > Animals > Insects > other Insecta)
Derived from the reference map by orthology, which does not show that the pathway is active here.

Further reactions
* L-Selenocysteine <=> L-Alanine + Hydrogen selenide. L-Selenocysteine + Reduced acceptor <=> Hydrogen selenide + L-Alanine + Acceptor (R03599, EC 4.4.1.16). Catalysed by selenocysteine lyase: 126354688.
* Hydrogen selenide <=> Selenophosphoric acid. ATP + Hydrogen selenide + H2O <=> AMP + Selenophosphoric acid + Orthophosphate (R03595, EC 2.7.9.3). Catalysed by selenide, water dikinase: 126298365, Sps1 (126354806).
* Selenophosphoric acid <=> L-Selenocysteinyl-tRNA(Sec). O-Phosphoseryl-tRNA(Sec) + Selenophosphoric acid + H2O <=> L-Selenocysteinyl-tRNA(Sec) + 2 Orthophosphate (R08224, EC 2.9.1.2). Catalysed by O-phospho-L-seryl-tRNASec:L-selenocysteinyl-tRNA synthase: 126354292.
* Linoleate <=> Phosphatidylcholine. Phosphatidylcholine + H2O <=> 1-Acyl-sn-glycero-3-phosphocholine + Linoleate (R07064, EC 3.1.1.4). Catalysed by secretory phospholipase A2: 126285116, 126293459.
* Glutaminyl-tRNA <=> L-Glutamine. ATP + L-Glutamine + tRNA(Gln) <=> AMP + Diphosphate + Glutaminyl-tRNA (R03652, EC 6.1.1.18). Catalysed by glutaminyl-tRNA synthetase: 126326076, GlnRS (126366015).
* 2-Dehydro-3-deoxy-L-fuconate <=> L-Fuconate. L-Fuconate <=> 2-Dehydro-3-deoxy-L-fuconate + H2O (R03688, EC 4.2.1.68). Catalysed by L-fuconate dehydratase: 126355949.
* Aminoacetone <=> Methylglyoxal. Aminoacetone + H2O + Oxygen <=> Methylglyoxal + Ammonia + Hydrogen peroxide (R02529, EC 1.4.3.4). Catalysed by monoamine oxidase: 126335010.
* Tryparedoxin <=> Tryparedoxin disulfide. 2'-Deoxyribonucleoside diphosphate + Tryparedoxin disulfide + H2O <=> Ribonucleoside diphosphate + Tryparedoxin (R08363, EC 1.17.4.1). Catalysed by ribonucleoside-diphosphate reductase subunit M1: RnrL, 126316736; ribonucleoside-diphosphate reductase subunit M2: 126304978.
* Protein lysine <=> Protein N6-methyl-L-lysine. Protein lysine + S-Adenosyl-L-methionine <=> Protein N6-methyl-L-lysine + S-Adenosyl-L-homocysteine (R03875, EC 2.1.1.354, 2.1.1.356, 2.1.1.357, 2.1.1.361, 2.1.1.60). Catalysed by [histone H3]-lysine4 N-trimethyltransferase SETD1: Set1 (126285372); [histone H3]-lysine4/36 N-trimethyltransferase SMYD: Smyd3 (126298639); [histone H4]-lysine20 N-methyltransferase SETD8: Set8 (126285361); [histone H3]-lysine27 N-trimethyltransferase EZH2: E(z) (126355235); [histone H3]-lysine36 N-dimethyltransferase SETMAR: 126279104; calmodulin-lysine N-methyltransferase: 126279100.
* Protein N6-methyl-L-lysine <=> Protein N6,N6-dimethyl-L-lysine. S-Adenosyl-L-methionine + Protein N6-methyl-L-lysine <=> S-Adenosyl-L-homocysteine + Protein N6,N6-dimethyl-L-lysine (R04866, EC 2.1.1.354, 2.1.1.356, 2.1.1.357, 2.1.1.60). Catalysed by [histone H3]-lysine4 N-trimethyltransferase SETD1: Set1; [histone H3]-lysine4/36 N-trimethyltransferase SMYD: Smyd3; [histone H3]-lysine27 N-trimethyltransferase EZH2: E(z); [histone H3]-lysine36 N-dimethyltransferase SETMAR: 126279104; calmodulin-lysine N-methyltransferase: 126279100.
* Protein N6,N6-dimethyl-L-lysine <=> Protein N6,N6,N6-trimethyl-L-lysine. S-Adenosyl-L-methionine + Protein N6,N6-dimethyl-L-lysine <=> S-Adenosyl-L-homocysteine + Protein N6,N6,N6-trimethyl-L-lysine (R04867, EC 2.1.1.354, 2.1.1.356, 2.1.1.60). Catalysed by [histone H3]-lysine4 N-trimethyltransferase SETD1: Set1; [histone H3]-lysine4/36 N-trimethyltransferase SMYD: Smyd3; [histone H3]-lysine27 N-trimethyltransferase EZH2: E(z); calmodulin-lysine N-methyltransferase: 126279100.
* Glutaminyl-tRNA <=> L-Glutamyl-tRNA(Gln). Glutaminyl-tRNA + L-Glutamate + Orthophosphate + ADP <=> L-Glutamyl-tRNA(Gln) + L-Glutamine + ATP + H2O (R03905, EC 6.3.5.7). Catalysed by aspartyl-tRNA(Asn)/glutamyl-tRNA(Gln) amidotransferase subunit A: GatA (126268081), 126322616; aspartyl-tRNA(Asn)/glutamyl-tRNA(Gln) amidotransferase subunit B: GatB (126267296); aspartyl-tRNA(Asn)/glutamyl-tRNA(Gln) amidotransferase subunit C: GatC (126334749).
* 3-Hydroxyisovaleryl-CoA <=> 3-Methylcrotonyl-CoA. 3-Hydroxyisovaleryl-CoA <=> 3-Methylcrotonyl-CoA + H2O (R04137, EC 4.2.1.17). Catalysed by enoyl-CoA hydratase: 126322552, 126334549, 126334550, 126336251; enoyl-CoA hydratase / long-chain 3-hydroxyacyl-CoA dehydrogenase: Mtpalpha.
* 2-Acyl-1-alkyl-sn-glycero-3-phosphate <=> 1-Alkyl-2-acylglycerol. 2-Acyl-1-alkyl-sn-glycero-3-phosphate + H2O <=> 1-Alkyl-2-acylglycerol + Orthophosphate (R04162, EC 3.1.3.4). Catalysed by phospholipid phosphatase: 126273080.
* Globoside <=> alpha-D-Galactosyl-(1->4)-beta-D-galactosyl-(1->4)-beta-D-glucosyl-(1<->1)-ceramide. alpha-D-Galactosyl-(1->4)-beta-D-galactosyl-(1->4)-beta-D-glucosyl-(1<->1)-ceramide + N-Acetyl-D-galactosamine <=> Globoside + H2O (R04184, EC 3.2.1.52). Catalysed by hexosaminidase: 126272931, 126273264, 126354818, Hexo1.
* (2S,3S)-3-Hydroxy-2-methylbutanoyl-CoA <=> 2-Methylacetoacetyl-CoA. (2S,3S)-3-Hydroxy-2-methylbutanoyl-CoA + NAD+ <=> 2-Methylacetoacetyl-CoA + NADH + H+ (R04203, EC 1.1.1.178, 1.1.1.35). Catalysed by 3-hydroxyacyl-CoA dehydrogenase: 126322690; 3-hydroxyacyl-CoA dehydrogenase / 3-hydroxy-2-methylbutyryl-CoA dehydrogenase: 126339020, 126339036.
* (2S,3S)-3-Hydroxy-2-methylbutanoyl-CoA <=> 2-Methylbut-2-enoyl-CoA. (2S,3S)-3-Hydroxy-2-methylbutanoyl-CoA <=> 2-Methylbut-2-enoyl-CoA + H2O (R04204, EC 4.2.1.17). Catalysed by enoyl-CoA hydratase: 126322552, 126334549, 126334550, 126336251; enoyl-CoA hydratase / long-chain 3-hydroxyacyl-CoA dehydrogenase: Mtpalpha.
* 2-Methylbut-2-enoyl-CoA <=> (S)-2-Methylbutanoyl-CoA. (S)-2-Methylbutanoyl-CoA + Acceptor <=> 2-Methylbut-2-enoyl-CoA + Reduced acceptor (R03172, EC 1.3.8.1, 1.3.8.5, 1.3.8.7). Catalysed by butyryl-CoA dehydrogenase: Arc42; acyl-CoA dehydrogenase: Mcad, 126298892; short-chain 2-methylacyl-CoA dehydrogenase: 126275659, 126320432.
* 2-Aminoethylphosphonate <=> CMP-2-aminoethylphosphonate. CTP + 2-Aminoethylphosphonate <=> Diphosphate + CMP-2-aminoethylphosphonate (R04247, EC 2.7.7.14). Catalysed by ethanolamine-phosphate cytidylyltransferase: 126319843, Pect.
* CMP-2-aminoethylphosphonate <=> Diacylglyceryl-2-aminoethylphosphonate. CMP-2-aminoethylphosphonate + 1,2-Diacyl-sn-glycerol <=> CMP + Diacylglyceryl-2-aminoethylphosphonate (R04920, EC 2.7.8.1). Catalysed by ethanolaminephosphotransferase: 126277882; choline/ethanolamine phosphotransferase: bbc.
* O-1-Alk-1-enyl-2-acyl-sn-glycero-3-phosphoethanolamine <=> 1-Alkyl-2-acylglycerophosphoethanolamine. 1-Alkyl-2-acylglycerophosphoethanolamine + 2 Ferrocytochrome b5 + Oxygen + 2 H+ <=> O-1-Alk-1-enyl-2-acyl-sn-glycero-3-phosphoethanolamine + 2 Ferricytochrome b5 + 2 H2O (R04571, EC 1.14.19.77). Catalysed by plasmanylethanolamine desaturase: Kua (126325528).
* O-1-Alk-1-enyl-2-acyl-sn-glycero-3-phosphoethanolamine <=> 1-Alkenyl-2-acylglycerol. O-1-Alk-1-enyl-2-acyl-sn-glycero-3-phosphoethanolamine + CMP <=> 1-Alkenyl-2-acylglycerol + CDP-ethanolamine (R07384, EC 2.7.8.1). Catalysed by ethanolaminephosphotransferase: 126277882; choline/ethanolamine phosphotransferase: bbc.
* O-1-Alk-1-enyl-2-acyl-sn-glycero-3-phosphoethanolamine <=> 2-Acyl-1-(1-alkenyl)-sn-glycero-3-phosphate. O-1-Alk-1-enyl-2-acyl-sn-glycero-3-phosphoethanolamine + H2O <=> 2-Acyl-1-(1-alkenyl)-sn-glycero-3-phosphate + Ethanolamine (R07385, EC 3.1.4.4). Catalysed by phospholipase D1/2: Pld; phospholipase D3/4: 126278099, 126315322.
* Phosphatidylinositol-3,4,5-trisphosphate <=> 1-Phosphatidyl-D-myo-inositol 4,5-bisphosphate. Phosphatidylinositol-3,4,5-trisphosphate + H2O <=> 1-Phosphatidyl-D-myo-inositol 4,5-bisphosphate + Orthophosphate (R04513, EC 3.1.3.67). Catalysed by phosphatidylinositol-3,4,5-trisphosphate 3-phosphatase and dual-specificity protein phosphatase PTEN: 126336552.
* Phosphatidylinositol-3,4,5-trisphosphate <=> 1-Phosphatidyl-D-myo-inositol 4,5-bisphosphate. ATP + 1-Phosphatidyl-D-myo-inositol 4,5-bisphosphate <=> ADP + Phosphatidylinositol-3,4,5-trisphosphate (R04545, EC 2.7.1.153). Catalysed by phosphatidylinositol-4,5-bisphosphate 3-kinase catalytic subunit alpha/beta/delta: Pi3K92E (126354098).
* D-Galactosyl-N-acetyl-D-galactosaminyl-(N-acetylneuraminyl)-D-galactosyl-D-glucosylceramide <=> N-Acetyl-D-galactosaminyl-(N-acetylneuraminyl)-D-galactosyl-D-glucosylceramide. D-Galactosyl-N-acetyl-D-galactosaminyl-(N-acetylneuraminyl)-D-galactosyl-D-glucosylceramide + H2O <=> N-Acetyl-D-galactosaminyl-(N-acetylneuraminyl)-D-galactosyl-D-glucosylceramide + D-Galactose (R04633, EC 3.2.1.23). Catalysed by beta-galactosidase: 126298123.
* N-Acetyl-D-galactosaminyl-(N-acetylneuraminyl)-D-galactosyl-D-glucosylceramide <=> GM3. N-Acetyl-D-galactosaminyl-(N-acetylneuraminyl)-D-galactosyl-D-glucosylceramide + H2O <=> GM3 + N-Acetyl-D-galactosamine (R04586, EC 3.2.1.52). Catalysed by hexosaminidase: 126272931, 126273264, 126354818, Hexo1.
* 5-Hydroxyindoleacetaldehyde <=> 5-Hydroxyindoleacetate. 5-Hydroxyindoleacetaldehyde + NAD+ + H2O <=> 5-Hydroxyindoleacetate + H+ + NADH (R04903, EC 1.2.1.3). Catalysed by aldehyde dehydrogenase (NAD+): Aldh, 126282043, 126282050; aldehyde dehydrogenase family 9 member A1: 126364944; aldehyde dehydrogenase family 7 member A1: 126266840, 126350022.
* 5-Hydroxykynurenamine <=> 4,6-Dihydroxyquinoline. 5-Hydroxykynurenamine + H2O + Oxygen <=> 4,6-Dihydroxyquinoline + Ammonia + Hydrogen peroxide + H2O (R04908, EC 1.4.3.4). Catalysed by monoamine oxidase: 126335010.
* 5-Hydroxykynurenamine <=> 5-Hydroxykynurenine. 5-Hydroxykynurenamine + CO2 <=> 5-Hydroxykynurenine (R04909, EC 4.1.1.28). Catalysed by aromatic-L-amino-acid/L-tryptophan decarboxylase: 126271954, 126271955.
* Se-Methyl-L-selenocysteine <=> Methaneselenol. Se-Methyl-L-selenocysteine + H2O <=> Pyruvate + Ammonia + Methaneselenol (R09366, EC 4.4.1.1, 4.4.1.13). Catalysed by kynurenine---oxoglutarate transaminase / cysteine-S-conjugate beta-lyase / glutamine---phenylpyruvate transaminase: Kyat; cystathionine gamma-lyase: Cth, 126328062.
* L-Selenocystathionine <=> Selenohomocysteine. L-Selenocystathionine + H2O <=> Selenohomocysteine + Ammonia + Pyruvate (R04941, EC 4.4.1.13). Catalysed by kynurenine---oxoglutarate transaminase / cysteine-S-conjugate beta-lyase / glutamine---phenylpyruvate transaminase: Kyat.
* L-Selenomethionine <=> Methaneselenol. L-Selenomethionine + H2O <=> Methaneselenol + Ammonia + 2-Oxobutanoate (R04770, EC 4.4.1.1). Catalysed by cystathionine gamma-lyase: Cth, 126328062.
* L-Selenomethionine <=> Selenomethionyl-tRNA(Met). ATP + L-Selenomethionine + tRNA(Met) <=> AMP + Diphosphate + Selenomethionyl-tRNA(Met) (R04773, EC 6.1.1.10). Catalysed by methionyl-tRNA synthetase: MetRS (126285337), 126322587, 126353868.
* D-Urobilinogen <=> Bilirubin beta-diglucuronide. Bilirubin beta-diglucuronide + 2 H2O + 3 Reduced acceptor <=> D-Urobilinogen + 2 D-Glucuronate + 3 Acceptor (R04979, EC 3.2.1.31). Catalysed by beta-glucuronidase: 126271602, 126272386, 126272404, 126272412, 126272419.
* GA1 <=> GA2. GA1 + H2O <=> GA2 + D-Galactose (R05112, EC 3.2.1.23). Catalysed by beta-galactosidase: 126298123.
* GA2 <=> Lactosylceramide. GA2 + H2O <=> Lactosylceramide + N-Acetyl-D-galactosamine (R03492, EC 3.2.1.52). Catalysed by hexosaminidase: 126272931, 126273264, 126354818, Hexo1.
* trans-3-Chloroacrylic acid <=> trans-3-Chloroallyl aldehyde. trans-3-Chloroallyl aldehyde + H2O <=> trans-3-Chloroacrylic acid + 2 H+ (R05237, EC 1.2.1.3). Catalysed by aldehyde dehydrogenase (NAD+): Aldh, 126282043, 126282050.
* trans-3-Chloroallyl aldehyde <=> trans-3-Chloro-2-propene-1-ol. trans-3-Chloro-2-propene-1-ol + NAD+ <=> trans-3-Chloroallyl aldehyde + NADH + H+ (R05233, EC 1.1.1.1). Catalysed by S-(hydroxymethyl)glutathione dehydrogenase / alcohol dehydrogenase: Fdh, 126319950.
* cis-3-Chloroacrylic acid <=> cis-3-Chloroallyl aldehyde. cis-3-Chloroallyl aldehyde + H2O <=> cis-3-Chloroacrylic acid + 2 H+ (R05238, EC 1.2.1.3). Catalysed by aldehyde dehydrogenase (NAD+): Aldh, 126282043, 126282050.
* cis-3-Chloroallyl aldehyde <=> cis-3-Chloro-2-propene-1-ol. cis-3-Chloro-2-propene-1-ol + NAD+ <=> cis-3-Chloroallyl aldehyde + NADH + H+ (R05234, EC 1.1.1.1). Catalysed by S-(hydroxymethyl)glutathione dehydrogenase / alcohol dehydrogenase: Fdh, 126319950.
* Chloroacetic acid <=> Chloroacetaldehyde. Chloroacetaldehyde + NAD+ + H2O <=> Chloroacetic acid + NADH + H+ (R05286, EC 1.2.1.3). Catalysed by aldehyde dehydrogenase (NAD+): Aldh, 126282043, 126282050.
* Reduced riboflavin <=> Riboflavin. Reduced riboflavin + NADP+ <=> Riboflavin + NADPH + H+ (R05707, EC 1.5.1.30). Catalysed by biliverdin reductase / flavin reductase: 126359882.
* 1-Phosphatidyl-1D-myo-inositol 3,5-bisphosphate <=> 1-Phosphatidyl-1D-myo-inositol 3-phosphate. ATP + 1-Phosphatidyl-1D-myo-inositol 3-phosphate <=> ADP + 1-Phosphatidyl-1D-myo-inositol 3,5-bisphosphate (R05802, EC 2.7.1.150). Catalysed by 1-phosphatidylinositol-3-phosphate 5-kinase: 126354444.
* Forssman antigen <=> Globoside. H2O + Forssman antigen <=> N-Acetyl-D-galactosamine + Globoside (R05966, EC 3.2.1.49). Catalysed by alpha-N-acetylgalactosaminidase: 126281182, 126281183.
* L-Allothreonine <=> Glycine. L-Allothreonine <=> Glycine + Acetaldehyde (R06171, EC 4.1.2.48). Catalysed by threonine aldolase: 126334613.
* 15(S)-HPETE <=> (15S)-15-Hydroxy-5,8,11-cis-13-trans-eicosatetraenoate. 2 Glutathione + 15(S)-HPETE <=> Glutathione disulfide + (15S)-15-Hydroxy-5,8,11-cis-13-trans-eicosatetraenoate + H2O (R07035, EC 1.11.1.12). Catalysed by phospholipid-hydroperoxide glutathione peroxidase: 126272591, 126352401, 126352417.
* 1-(1-Alkenyl)-sn-glycero-3-phosphoethanolamine <=> O-1-Alk-1-enyl-2-acyl-sn-glycero-3-phosphoethanolamine. O-1-Alk-1-enyl-2-acyl-sn-glycero-3-phosphoethanolamine + H2O <=> 1-(1-Alkenyl)-sn-glycero-3-phosphoethanolamine + Carboxylate (R07379, EC 3.1.1.4). Catalysed by secretory phospholipase A2: 126285116, 126293459.
* 1-(1-Alkenyl)-sn-glycero-3-phosphoethanolamine <=> 1-(1-Alkenyl)-sn-glycero-3-phosphate. 1-(1-Alkenyl)-sn-glycero-3-phosphoethanolamine + H2O <=> 1-(1-Alkenyl)-sn-glycero-3-phosphate + Ethanolamine (R07388, EC 3.1.4.39). Catalysed by lysophospholipase D: 126342343.
* 9-cis-Retinal <=> 9-cis-Retinoic acid. 9-cis-Retinal + NAD+ + H2O <=> 9-cis-Retinoic acid + NADH + H+ (R08385, EC 1.2.1.36). Catalysed by retinal dehydrogenase: 126267290, 126281049, 126365833, 126365834.
* 9-cis-Retinol <=> 9-cis-Retinal. 9-cis-Retinol + NADP+ <=> 9-cis-Retinal + NADPH + H+ (R08383, EC 1.1.1.-). Catalysed by dehydrogenase/reductase SDR family member 4: Dhrs4; retinol dehydrogenase 12: 126298000, 126299404, 126365877, 126365891.
* N-Acetyl-D-galactosamine <=> N-Acetyl-alpha-D-galactosamine 1-phosphate. N-Acetyl-D-galactosamine + ATP <=> N-Acetyl-alpha-D-galactosamine 1-phosphate + ADP (R08967, EC 2.7.1.157). Catalysed by N-acetylgalactosamine kinase: Galk (126365895).
* FADH2 <=> FAD. FAD + NADPH + H+ <=> FADH2 + NADP+ (R09520, EC 1.5.1.30). Catalysed by biliverdin reductase / flavin reductase: 126359882.
* Phosphatidylinositol-3,4,5-trisphosphate <=> 1-Phosphatidyl-1D-myo-inositol 3,4-bisphosphate. Phosphatidylinositol-3,4,5-trisphosphate + H2O <=> 1-Phosphatidyl-1D-myo-inositol 3,4-bisphosphate + Orthophosphate (R09827, EC 3.1.3.36). Catalysed by inositol polyphosphate 5-phosphatase INPP5B/F: 126336462; inositol polyphosphate 5-phosphatase INPP5E: INPP5E; synaptojanin: Synj.
* Leukotriene C4 <=> Leukotriene D4. Leukotriene C4 + H2O <=> Leukotriene D4 + L-Glutamate (R09875, EC 3.4.19.14). Catalysed by gamma-glutamyltranspeptidase / glutathione hydrolase / leukotriene-C4 hydrolase: 126283788, 126283989, 126283998.
* 2,3-Epoxymenaquinone <=> Menaquinol. 2,3-Epoxymenaquinone + Gla protein + H2O <=> Menaquinol + Gla protein precursor + CO2 + Oxygen (R09991, EC 4.1.1.90). Catalysed by vitamin K-dependent gamma-carboxylase: 126320553.
* 2,3-Epoxymenaquinone <=> Menaquinone. 2,3-Epoxymenaquinone + Dithiothreitol <=> Menaquinone + Oxidized dithiothreitol + H2O (R09992, EC 1.17.4.4). Catalysed by vitamin-K-epoxide reductase (warfarin-sensitive): Vkor.
* Very-long-chain (3R)-3-hydroxyacyl-CoA <=> Very-long-chain 3-oxoacyl-CoA. Very-long-chain (3R)-3-hydroxyacyl-CoA + NADP+ <=> Very-long-chain 3-oxoacyl-CoA + NADPH + H+ (R10826, EC 1.1.1.330). Catalysed by 17beta-estradiol 17-dehydrogenase / very-long-chain 3-oxoacyl-CoA reductase: 126298416.
* Very-long-chain (3R)-3-hydroxyacyl-CoA <=> Very-long-chain trans-2,3-dehydroacyl-CoA. Very-long-chain (3R)-3-hydroxyacyl-CoA <=> Very-long-chain trans-2,3-dehydroacyl-CoA + H2O (R10827, EC 4.2.1.134). Catalysed by very-long-chain (3R)-3-hydroxyacyl-CoA dehydratase: Hacd2 (126281254), Hacd1 (126335171).
* 1-Phosphatidyl-1D-myo-inositol 3,5-bisphosphate <=> 1-Phosphatidyl-1D-myo-inositol 5-phosphate. 1-Phosphatidyl-1D-myo-inositol 3,5-bisphosphate + H2O <=> 1-Phosphatidyl-1D-myo-inositol 5-phosphate + Orthophosphate (R10928, EC 3.1.3.95). Catalysed by myotubularin-related protein 1/2: mtm (126299610); myotubularin-related protein 3/4: 126285357; myotubularin-related protein 6/7/8: Mtmr6 (126282028); myotubularin-related protein 14: EDTP (126298153).
* 1-Phosphatidyl-1D-myo-inositol 5-phosphate <=> 1-Phosphatidyl-D-myo-inositol 4,5-bisphosphate. ATP + 1-Phosphatidyl-1D-myo-inositol 5-phosphate <=> ADP + 1-Phosphatidyl-D-myo-inositol 4,5-bisphosphate (R05803, EC 2.7.1.149). Catalysed by 1-phosphatidylinositol-5-phosphate 4-kinase: PIP4K (126298616).
* (S)-2-Aminobutanoate <=> 2-Oxobutanoate. (S)-2-Aminobutanoate + 2-Oxoglutarate <=> 2-Oxobutanoate + L-Glutamate (R10991, EC 2.6.1.42). Catalysed by branched-chain amino acid aminotransferase: Bcat.
* (S)-2-Aminobutanoate <=> 2-Oxobutanoate. L-Alanine + 2-Oxobutanoate <=> Pyruvate + (S)-2-Aminobutanoate (R10992, EC 2.6.1.44). Catalysed by alanine-glyoxylate transaminase / (R)-3-amino-2-methylpropionate-pyruvate transaminase: 126354727, 126354731.
* (S)-2-Aminobutanoate <=> gamma-L-Glutamyl-L-2-aminobutyrate. ATP + L-Glutamate + (S)-2-Aminobutanoate <=> ADP + Orthophosphate + gamma-L-Glutamyl-L-2-aminobutyrate (R10993, EC 6.3.2.2). Catalysed by glutamate---cysteine ligase catalytic subunit: 126328054, Gclc.
* gamma-L-Glutamyl-L-2-aminobutyrate <=> Ophthalmate. ATP + gamma-L-Glutamyl-L-2-aminobutyrate + Glycine <=> ADP + Orthophosphate + Ophthalmate (R10994, EC 6.3.2.3). Catalysed by glutathione synthase: 126278017.
* 1-Phosphatidyl-1D-myo-inositol 3,5-bisphosphate <=> 1-Phosphatidyl-1D-myo-inositol 3-phosphate. 1-Phosphatidyl-1D-myo-inositol 3,5-bisphosphate + H2O <=> 1-Phosphatidyl-1D-myo-inositol 3-phosphate + Orthophosphate (R12124, EC 3.1.3.-). Catalysed by phosphatidylinositol 3,5-bisphosphate 5-phosphatase: FIG4 (126278057).
* C22966 <=> C22967. C22966 + H2O <=> C22967 + Unsaturated fatty acid (R13395, EC 3.1.1.-). Catalysed by post-GPI attachment to proteins factor 3: PGAP3.
* Acyl-[acyl-carrier protein] + Malonyl-[acyl-carrier protein] <=> 3-Oxoacyl-[acyl-carrier protein] + CO2 + Acyl-carrier protein (R02768, EC 2.3.1.179). Catalysed by 3-oxoacyl-[acyl-carrier-protein] synthase II: 126314017.

Other genes on the map
* RFeSP (126365757): cytochrome b-c1 complex subunit Rieske, mitochondrial [K00411; EC 7.1.1.8]
* CYTB (73491815): cytochrome b [K00412]
* 126315393: ubiquinol-cytochrome c reductase cytochrome c1 subunit [K00413]
* Cyt-c1 (126356124): ubiquinol-cytochrome c reductase cytochrome c1 subunit [K00413]
* 126355124: ubiquinol-cytochrome c reductase core subunit 2 [K00415]
* 126285373: ubiquinol-cytochrome c reductase subunit 6 [K00416]
* 126351698: ubiquinol-cytochrome c reductase subunit 7 [K00417]
* UQCR-Q (126355763): ubiquinol-cytochrome c reductase subunit 8 [K00418]
* ox (126284104): ubiquinol-cytochrome c reductase subunit 9 [K00419]
* 126267980: acyl-CoA Delta-9 desaturase-like [K00507; EC 1.14.19.1]
* 126334918: acyl-CoA Delta-9 desaturase-like [K00507; EC 1.14.19.1]
* 126334919: acyl-CoA Delta-9 desaturase-like [K00507; EC 1.14.19.1]
* 126334920: acyl-CoA Delta-9 desaturase-like [K00507; EC 1.14.19.1]
* 126335309: acyl-CoA Delta-9 desaturase-like isoform X1 [K00507; EC 1.14.19.1]
* 126335314: acyl-CoA Delta-9 desaturase-like [K00507; EC 1.14.19.1]
* Hsepi (126356007): D-glucuronyl C5-epimerase B [K01793; EC 5.1.3.17]
* ATP8 (73491797): ATP synthase F0 subunit 8 [K02125]
* ATP6 (73491798): ATP synthase F0 subunit 6 [K02126]
* 126298394: F-type H+-transporting ATPase subunit b [K02127]
* ATPsynC (126293264): F-type H+-transporting ATPase subunit c [K02128]
* ATPsynE (126267378): F-type H+-transporting ATPase subunit e [K02129]
* ATPsynF (126335575): F-type H+-transporting ATPase subunit f [K02130]
* ATPsynCF6 (126267454): F-type H+-transporting ATPase subunit 6 [K02131]
* 126321793: F-type H+-transporting ATPase subunit alpha [K02132]
* blw (126365789): F-type H+-transporting ATPase subunit alpha [K02132]
* ATPsynbeta (126293280): ATP synthase subunit beta, mitochondrial [K02133; EC 7.1.2.2]
* 126332406: uncharacterized protein LOC126332406 [K02133; EC 7.1.2.2]
* ATPsyndelta (126285419): F-type H+-transporting ATPase subunit delta [K02134]
* ATPsyngamma (126285434): F-type H+-transporting ATPase subunit gamma [K02136]
* ATPsynO (126278097): F-type H+-transporting ATPase subunit O [K02137]
* ATPsynD (126353942): F-type H+-transporting ATPase subunit d [K02138]
* 126278669: F-type H+-transporting ATPase subunit g [K02140]
* VhaSFD (126336404): V-type H+-transporting ATPase subunit H [K02144]
* 126291978: V-type proton ATPase catalytic subunit A isoform X1 [K02145; EC 7.1.2.2]
* 126329983: uncharacterized protein LOC126329983 [K02145; EC 7.1.2.2]
* VhaAC39-1 (126272119): V-type H+-transporting ATPase subunit d [K02146]
* 126319978: V-type H+-transporting ATPase subunit d [K02146]
* 126317465: V-type H+-transporting ATPase subunit B [K02147]
* Vha55 (126354110): V-type H+-transporting ATPase subunit B [K02147]
* Vha44 (126272118): V-type H+-transporting ATPase subunit C [K02148]
* 126291610: V-type H+-transporting ATPase subunit D [K02149]
* 126318692: V-type H+-transporting ATPase subunit D [K02149]
* Vha26 (126297762): V-type H+-transporting ATPase subunit E [K02150]
* Vha14-1 (126293344): V-type H+-transporting ATPase subunit F [K02151]
* Vha13 (126279113): V-type H+-transporting ATPase subunit G [K02152]
* 126266907: V-type H+-transporting ATPase subunit e [K02153]
* Vha100-2 (126272722): V-type H+-transporting ATPase subunit a [K02154]
* 126272907: V-type H+-transporting ATPase subunit a [K02154]
* Vha100-1 (126293733): V-type H+-transporting ATPase subunit a [K02154]
* 126311237: V-type H+-transporting ATPase subunit a [K02154]
* 126266729: V-type H+-transporting ATPase 16kDa proteolipid subunit [K02155]
* 126281489: V-type H+-transporting ATPase 16kDa proteolipid subunit [K02155]
* 126282041: V-type H+-transporting ATPase 16kDa proteolipid subunit [K02155]
* 126323745: V-type H+-transporting ATPase 16kDa proteolipid subunit [K02155]
* COX1 (73491792): cytochrome c oxidase subunit I [K02256; EC 7.1.1.9]
* Cox11 (126354263): cytochrome c oxidase assembly protein subunit 11 [K02258]
* COX2 (73491794): cytochrome c oxidase subunit II [K02261]
* COX3 (73491799): cytochrome c oxidase subunit III [K02262]
* COX4 (126279027): cytochrome c oxidase subunit 4 [K02263]
* COX5A (126272621): cytochrome c oxidase subunit 5a [K02264]
* 126278121: cytochrome c oxidase subunit 5b [K02265]
* levy (126355649): cytochrome c oxidase subunit 6a [K02266]
* 126315373: cytochrome c oxidase subunit 6b [K02267]
* COX6B (126353849): cytochrome c oxidase subunit 6b [K02267]
* 126266700: fucose mutarotase-like [K02431; EC 5.1.3.29]
* Oscillin (126281506): glucosamine-6-phosphate isomerase isoform X1 [K02564; EC 3.5.99.6]
* sfl (126284041): bifunctional heparan sulfate N-deacetylase\/N-sulfotransferase [K02577; EC 3.5.1.-, 2.8.2.8]
* 126355901: MFS transporter, PAT family, solute carrier family 33 (acetyl-CoA transportor), member 1 [K03372; EC 2.3.1.-]
* 126273379: V-type H+-transporting ATPase 21kDa proteolipid subunit [K03661]
* 126299452: V-type H+-transporting ATPase 21kDa proteolipid subunit [K03661]
* 126326545: V-type H+-transporting ATPase 21kDa proteolipid subunit [K03661]
* 126316430: uncharacterized protein LOC126316430 [K03885; EC 1.6.5.9]
* 126317010: probable NADH dehydrogenase [K03885; EC 1.6.5.9]
* ND-18 (126272076): NADH dehydrogenase (ubiquinone) Fe-S protein 4 [K03937]
* ND-15 (126272369): NADH dehydrogenase (ubiquinone) Fe-S protein 5 [K03938]
* ND-13A (126299321): NADH dehydrogenase (ubiquinone) Fe-S protein 6 [K03939]
* ND-MWFE (126355161): NADH dehydrogenase (ubiquinone) 1 alpha subcomplex subunit 1 [K03945]
* ND-B8 (126335264): NADH dehydrogenase (ubiquinone) 1 alpha subcomplex subunit 2 [K03946]
* ND-MLRQ (126293688): NADH dehydrogenase (ubiquinone) 1 alpha subcomplex subunit 4 [K03948]
* ND-13B (126284871): NADH dehydrogenase (ubiquinone) 1 alpha subcomplex subunit 5 [K03949]
* ND-B14 (126349369): NADH dehydrogenase (ubiquinone) 1 alpha subcomplex subunit 6 [K03950]
* ND-19 (126278131): NADH dehydrogenase (ubiquinone) 1 alpha subcomplex subunit 8 [K03952]
* ND-39 (126281497): NADH dehydrogenase (ubiquinone) 1 alpha subcomplex subunit 9 [K03953]
* ND-42 (126295505): NADH dehydrogenase (ubiquinone) 1 alpha subcomplex subunit 10 [K03954]
* ND-ACP (126362662): NADH dehydrogenase (ubiquinone) 1 alpha/beta subcomplex 1, acyl-carrier protein [K03955]
* ND-B14.7 (126272778): NADH dehydrogenase (ubiquinone) 1 alpha subcomplex subunit 11 [K03956]
* 126282078: NADH dehydrogenase (ubiquinone) 1 beta subcomplex subunit 2 [K03958]
* ND-B12 (126277941): NADH dehydrogenase (ubiquinone) 1 beta subcomplex subunit 3 [K03959]
* ND-B15 (126299599): NADH dehydrogenase (ubiquinone) 1 beta subcomplex subunit 4 [K03960]
* ND-SGDH (126284082): NADH dehydrogenase (ubiquinone) 1 beta subcomplex subunit 5 [K03961]
* ND-B17 (126284745): NADH dehydrogenase (ubiquinone) 1 beta subcomplex subunit 6 [K03962]
* ND-B18 (126354049): NADH dehydrogenase (ubiquinone) 1 beta subcomplex subunit 7 [K03963]
* ND-ASHI (126295124): NADH dehydrogenase (ubiquinone) 1 beta subcomplex subunit 8 [K03964]
* ND-B22 (126279004): NADH dehydrogenase (ubiquinone) 1 beta subcomplex subunit 9 [K03965]
* ND-PDSW (126335217): NADH dehydrogenase (ubiquinone) 1 beta subcomplex subunit 10 [K03966]
* ND-B14.5B (126278577): NADH dehydrogenase (ubiquinone) 1 subunit C2 [K03968]
* PIG-K (126268049): GPI-anchor transamidase subunit K [K05290]
* PIG-T (126335299): GPI-anchor transamidase subunit T [K05292]
* PIG-U (126273471): GPI-anchor transamidase subunit U [K05293]
* 126324509: cytochrome c [K08738]
* 126336929: cytochrome c [K08738]
* 126335966: galactosylgalactosylxylosylprotein 3-beta-glucuronosyltransferase P-like [K10157; EC 2.4.1.135]
* 126324549: uncharacterized protein LOC126324549 [K10256; EC 1.14.19.6, 1.14.19.22]
* NP15.6 (126342498): NADH dehydrogenase (ubiquinone) 1 beta subcomplex subunit 11 [K11351]
* ND-B17.2 (126330702): NADH dehydrogenase (ubiquinone) 1 alpha subcomplex subunit 12 [K11352]
* ND-B16.6 (126281395): NADH dehydrogenase (ubiquinone) 1 alpha subcomplex subunit 13 [K11353]
* 126282157: dihydrolipoamide dehydrogenase-binding protein of pyruvate dehydrogenase complex [K13997]
* spo (126365944): cytochrome P450 family 307 subfamily A [K14939]
* 126334407: 6-phosphofructo-2-kinase\/fructose-2, 6-bisphosphatase-like [K19028; EC 2.7.1.105, 3.1.3.46]
* Pfrx (126353945): 6-phosphofructo-2-kinase\/fructose-2, 6-bisphosphatase isoform X1 [K19029; EC 2.7.1.105, 3.1.3.46]
* 126353933: aromatic-L-amino-acid decarboxylase-like [K22329; EC 4.1.1.25]
* 126354113: tyrosine decarboxylase-like isoform X1 [K22329; EC 4.1.1.25]
* 126354115: tyrosine decarboxylase-like isoform X1 [K22329; EC 4.1.1.25]
* 126355886: aromatic-L-amino-acid decarboxylase-like isoform X1 [K22329; EC 4.1.1.25]
* 126354907: fumarylacetoacetate hydrolase domain-containing protein 2 [K29029; EC 5.3.2.2]

Modules complete in this genome
* Serine biosynthesis, glycerate-3P => serine (M00020)
* GABA (gamma-Aminobutyrate) shunt (M00027)
* C10-C20 isoprenoid biosynthesis, non-plant eukaryotes (M00367)
* Methionine degradation (M00035)
* Pyrimidine degradation, uracil => beta-alanine, thymine => 3-aminoisobutanoate (M00046)
* De novo purine biosynthesis, PRPP + glutamine => IMP (M00048)
* Adenine ribonucleotide biosynthesis, IMP => ADP,ATP (M00049)
* Guanine ribonucleotide biosynthesis, IMP => GDP,GTP (M00050)
* Pyrimidine ribonucleotide biosynthesis, UMP => UDP/UTP,CDP/CTP (M00052)
* Inositol phosphate metabolism, PI=> PIP2 => Ins(1,4,5)P3 => Ins(1,3,4,5)P4 (M00130)
* Polyamine biosynthesis, arginine => ornithine => putrescine (M00134)
* Deoxyribonucleotide biosynthesis, ADP/GDP/CDP/UDP => dATP/dGTP/dCTP/dUTP (M00053)
* Leucine degradation, leucine => acetoacetate + acetyl-CoA (M00036)
* beta-Oxidation, acyl-CoA synthesis (M00086)
* GABA biosynthesis, eukaryotes, putrescine => GABA (M00135)
* C1-unit interconversion, eukaryotes (M00141)
* NADH:ubiquinone oxidoreductase, mitochondria (M00142)
* Glycosaminoglycan biosynthesis, linkage tetrasaccharide (M00057)
* Glycosaminoglycan biosynthesis, chondroitin sulfate backbone (M00058)
* Glycosaminoglycan biosynthesis, heparan sulfate backbone (M00059)
* Cysteine biosynthesis, homocysteine + serine => cysteine (M00338)
* Tyrosine degradation, tyrosine => homogentisate (M00044)
* Histidine degradation, histidine => N-formiminoglutamate => glutamate (M00045)
* NADH dehydrogenase (ubiquinone) Fe-S protein/flavoprotein complex, mitochondria (M00143)
* Citrate cycle, first carbon oxidation, oxaloacetate => 2-oxoglutarate (M00010)
* Glycolysis, core module involving three-carbon compounds (M00002)
* Gluconeogenesis, oxaloacetate => fructose-6P (M00003)
* Pentose phosphate pathway (Pentose phosphate cycle) (M00004)
* PRPP biosynthesis, ribose-5P => PRPP (M00005)
* Pentose phosphate pathway, oxidative phase, glucose-6P => ribulose-5P (M00006)
* Glycolysis (Embden-Meyerhof pathway), glucose => pyruvate (M00001)
* Fatty acid elongation in endoplasmic reticulum (M00415)
* Pentose phosphate pathway, non-oxidative phase, fructose-6P => ribose-5P (M00007)
* Glucuronate pathway (uronate pathway) (M00014)
* Proline biosynthesis, glutamate => proline (M00015)
* Coenzyme A biosynthesis, pantothenate => CoA (M00120)
* Sphingosine biosynthesis (M00099)
* Sphingosine degradation (M00100)
* Cytochrome bc1 complex respiratory unit (M00151)
* UDP-Glc biosynthesis, Glc => UDP-Glc (M00549)
* Glycine cleavage system (M00621)
* Galactose degradation, Leloir pathway, galactose => alpha-D-glucose-1P (M00632)
* UDP-Gal biosynthesis, Gal => UDP-Gal (M00554)
* N-glycosylation by oligosaccharyltransferase (M00072)
* N-glycan precursor trimming (M00073)
* Fatty acid biosynthesis, initiation (M00082)
* Fatty acid biosynthesis, elongation (M00083)
* Pyruvate oxidation, pyruvate => acetyl-CoA (M00307)
* Fatty acid elongation in mitochondria (M00085)
* beta-Oxidation (M00087)
* Triacylglycerol biosynthesis (M00089)
* Phosphatidylcholine (PC) biosynthesis, choline => PC (M00090)
* Phosphatidylethanolamine (PE) biosynthesis, ethanolamine => PE (M00092)
* Ceramide biosynthesis (M00094)
* beta-Oxidation, peroxisome, VLCFA (M00861)
* Heme biosynthesis, animals and fungi, glycine => heme (M00868)
* Glycogen degradation, glycogen => glucose-6P (M00855)
* Lipoic acid biosynthesis, eukaryotes, octanoyl-ACP => dihydrolipoyl-H (M00882)
* Lipoic acid biosynthesis, animals and bacteria, octanoyl-ACP => dihydrolipoyl-H => dihydrolipoyl-E2 (M00883)
* Molybdenum cofactor biosynthesis, GTP => molybdenum cofactor (M00880)
* UDP-GlcNAc biosynthesis, eukaryotes, Fru-6P => UDP-GlcNAc (M00892)
* Pyrimidine deoxyribonucleotide biosynthesis, UDP => dTTP (M00938)
* Proline degradation, proline => glutamate (M00970)
* Proline metabolism (M00972)
* Guanine ribonucleotide degradation, GMP => Urate (M00959)
* Adenine ribonucleotide degradation, AMP => Urate (M00958)
* GDP-L-Fuc biosynthesis, GDP-Man => GDP-L-Fuc (M01016)
* Molting hormone biosynthesis, insects, 2,22,25-trideoxyecdysone => ecdysone => 20-hydroxyecdysone (M01013)
* UDP-GlcNAc biosynthesis, GlcNAc => UDP-GlcNAc (M01003)
* GDP-Man biosynthesis, Man => GDP-Man (M01015)
* GDP-Man biosynthesis, Fru-6P => GDP-Man (M01000)

Related pathways
* Glycolysis / Gluconeogenesis; Citrate cycle (TCA cycle); Pentose phosphate pathway; Pentose and glucuronate interconversions; Fructose and mannose metabolism; Galactose metabolism; Ascorbate and aldarate metabolism; Fatty acid biosynthesis; Fatty acid elongation; Fatty acid degradation; Steroid biosynthesis; Ubiquinone and other terpenoid-quinone biosynthesis; Oxidative phosphorylation; Arginine biosynthesis; Purine metabolism; Caffeine metabolism; Pyrimidine metabolism; Alanine, aspartate and glutamate metabolism; Glycine, serine and threonine metabolism; Cysteine and methionine metabolism; Valine, leucine and isoleucine degradation; Valine, leucine and isoleucine biosynthesis; Lysine degradation; Arginine and proline metabolism; Histidine metabolism; Tyrosine metabolism; Phenylalanine metabolism; Tryptophan metabolism; Phenylalanine, tyrosine and tryptophan biosynthesis; beta-Alanine metabolism; Taurine and hypotaurine metabolism; Phosphonate and phosphinate metabolism; Selenocompound metabolism; D-Amino acid metabolism; Glutathione metabolism; Starch and sucrose metabolism; N-Glycan biosynthesis; Other glycan degradation; Mucin type O-glycan biosynthesis; Various types of N-glycan biosynthesis; Other types of O-glycan biosynthesis; Mannose type O-glycan biosynthesis; Amino sugar and nucleotide sugar metabolism; Glycosaminoglycan degradation; Glycosaminoglycan biosynthesis - chondroitin sulfate / dermatan sulfate; Glycosaminoglycan biosynthesis - heparan sulfate / heparin; Glycerolipid metabolism; Inositol phosphate metabolism; Glycosylphosphatidylinositol (GPI)-anchor biosynthesis; Glycerophospholipid metabolism; Ether lipid metabolism; Arachidonic acid metabolism; alpha-Linolenic acid metabolism; Sphingolipid metabolism; Glycosphingolipid biosynthesis - lacto and neolacto series; Glycosphingolipid biosynthesis - globo and isoglobo series; Glycosphingolipid biosynthesis - ganglio series; Pyruvate metabolism; Glyoxylate and dicarboxylate metabolism; Propanoate metabolism; Butanoate metabolism; One carbon pool by folate; Thiamine metabolism; Riboflavin metabolism; Vitamin B6 metabolism; Nicotinate and nicotinamide metabolism; Pantothenate and CoA biosynthesis; Biotin metabolism; Lipoic acid metabolism; Folate biosynthesis; Retinol metabolism; Porphyrin metabolism; Terpenoid backbone biosynthesis; Nitrogen metabolism; Sulfur metabolism; Metabolism of xenobiotics by cytochrome P450; Insect hormone biosynthesis; Drug metabolism - cytochrome P450; Drug metabolism - other enzymes; Biosynthesis of unsaturated fatty acids
